One subsystem of ipbe_liver_stanway2019 (maureencarey/paradigm), a genome-scale metabolic model of an organism or community that the file does not name: 10 reactions and 7 genes.

- ATP + Pantetheine -> ADP + Pantetheine 4'-phosphate in the cytosol. ATP:pantothenate 4'-phosphotransferase (EC 2.7.1.33, 2.7.1.34), encoded by PBANKA_1022600 or putative_PBANKA_0611400.
- ATP + Pantetheine 4'-phosphate -> Diphosphate + Dephospho-CoA in the cytosol. ATP:pantetheine-4'-phosphate adenylyltransferase (EC 2.7.7.3), encoded by putative_PBANKA_0802400.
- ATP + Dephospho-CoA -> ADP + CoA in the cytosol. ATP:dephospho-CoA 3'-phosphotransferase (EC 2.7.1.24), encoded by PBANKA_1307600.
- ATP + Pantothenate -> ADP + D-4'-Phosphopantothenate in the cytosol. ATP:pantothenate 4'-phosphotransferase (EC 2.7.1.33), encoded by PBANKA_1022600 or putative_PBANKA_0611400.
- ATP + L-Cysteine + D-4'-Phosphopantothenate <-> Diphosphate + AMP + (R)-4'-Phosphopantothenoyl-L-cysteine in the cytosol. (R)-4'-Phosphopantothenate:L-cysteine ligase (EC 6.3.2.5), encoded by PBANKA_0613600.
- H+ + (R)-4'-Phosphopantothenoyl-L-cysteine -> CO2 + Pantetheine 4'-phosphate in the cytosol. N-[(R)-4'-Phosphopantothenoyl]-L-cysteine carboxy-lyase (EC 4.1.1.36), encoded by PBANKA_0714700.
- CTP + L-Cysteine + D-4'-Phosphopantothenate <-> Diphosphate + CMP + (R)-4'-Phosphopantothenoyl-L-cysteine in the cytosol. (R)-4'-Phosphopantothenate:L-cysteine ligase (EC 6.3.2.5), encoded by PBANKA_0613600.
- ATP + N-((R)-Pantothenoyl)-L-cysteine -> ADP + (R)-4'-Phosphopantothenoyl-L-cysteine in the cytosol. ATP:pantothenate 4'-phosphotransferase (EC 2.7.1.33), encoded by PBANKA_1022600 or putative_PBANKA_0611400.
- CoA + Apo-[acyl-carrier-protein] -> Adenosine 3',5'-bisphosphate + Acyl-carrier protein in the cytosol. CoA:apo-[acyl-carrier-protein] pantetheinephosphotransferase (EC 2.7.8.7, 2.7.8.-), encoded by PBANKA_0521600.
- H2O + Acyl-carrier protein -> Apo-[acyl-carrier-protein] + Pantetheine 4'-phosphate in the cytosol. [Acyl-carrier-protein] 4'-pantetheine-phosphohydrolase (EC 3.1.4.14), no gene assigned.

Genes: PBANKA_1307600, PBANKA_0521600, PBANKA_1022600, putative_PBANKA_0611400, PBANKA_0714700, PBANKA_0613600, putative_PBANKA_0802400

Subsystem: Pantothenate (vit B5) metabolism / CoA biosynthesis